Inositol phosphate metabolism - Cellulomonas sp. NTE-D12
KEGG pathway celn00562
Organism: Cellulomonas sp. NTE-D12 (Prokaryotes > Bacteria > Actinomycetota > Cellulomonas)
Derived from the reference map by orthology, which does not show that the pathway is active here.
Only part of this genome's gene assignments is listed here.
Class: Metabolism > Carbohydrate metabolism

[Reactions]
- 1D-myo-Inositol 3-phosphate => myo-Inositol. 1D-myo-Inositol 3-phosphate + H2O <=> myo-Inositol + Orthophosphate (R01187, EC 3.1.3.25). Catalysed by myo-inositol-1(or 4)-monophosphatase: suhB (CELD12_19480).
- Inositol 1-phosphate => myo-Inositol. Inositol 1-phosphate + H2O <=> myo-Inositol + Orthophosphate (R01185, EC 3.1.3.25). Catalysed by myo-inositol-1(or 4)-monophosphatase: suhB.
- myo-Inositol <=> 2,4,6/3,5-Pentahydroxycyclohexanone. myo-Inositol + NAD+ <=> 2,4,6/3,5-Pentahydroxycyclohexanone + NADH + H+ (R01183, EC 1.1.1.18). Catalysed by myo-inositol 2-dehydrogenase / D-chiro-inositol 1-dehydrogenase: CELD12_06340.
- 3D-3,5/4-Trihydroxycyclohexane-1,2-dione => 5-Deoxy-D-glucuronate. 3D-3,5/4-Trihydroxycyclohexane-1,2-dione + H2O <=> 5-Deoxy-D-glucuronate (R08603, EC 3.7.1.22). Catalysed by 3D-(3,5/4)-trihydroxycyclohexane-1,2-dione acylhydrolase (decyclizing): CELD12_06310.
- 3-Oxopropanoate => Acetyl-CoA. 3-Oxopropanoate + CoA + NAD+ <=> Acetyl-CoA + CO2 + NADH + H+ (R00705, EC 1.2.1.18, 1.2.1.27). Catalysed by malonate-semialdehyde dehydrogenase (acetylating) / methylmalonate-semialdehyde dehydrogenase: mmsA (CELD12_06320).
- 3-Oxopropanoate => Acetyl-CoA. 3-Oxopropanoate + CoA + NADP+ <=> Acetyl-CoA + CO2 + NADPH + H+ (R00706, EC 1.2.1.18). Catalysed by malonate-semialdehyde dehydrogenase (acetylating) / methylmalonate-semialdehyde dehydrogenase: mmsA.
- Glycerone phosphate => D-Glyceraldehyde 3-phosphate. D-Glyceraldehyde 3-phosphate <=> Glycerone phosphate (R01015, EC 5.3.1.1). Catalysed by triosephosphate isomerase (TIM): tpiA (CELD12_16420).
- myo-Inositol 4-phosphate => myo-Inositol. myo-Inositol 4-phosphate + H2O <=> myo-Inositol + Orthophosphate (R01186, EC 3.1.3.25). Catalysed by myo-inositol-1(or 4)-monophosphatase: suhB.
- D-Glucose 6-phosphate <=> 1D-myo-Inositol 3-phosphate (R07324, EC 5.5.1.4). Catalysed by myo-inositol-1-phosphate synthase: ino1 (CELD12_00140).
- 1D-chiro-Inositol <=> 1-Keto-D-chiro-inositol. 1D-chiro-Inositol + NAD+ <=> 1-Keto-D-chiro-inositol + NADH + H+ (R09951, EC 1.1.1.369). Catalysed by myo-inositol 2-dehydrogenase / D-chiro-inositol 1-dehydrogenase: CELD12_06340.

[Other genes on the map]
- CELD12_30470: acid phosphatase [K21302; EC 3.1.3.64]
